flavin biosynthesis I (bacteria and plants) in an organism or community that the file does not name
Subsystem of GCA_900537995.1 (dienerlab/2026_strain_course), a genome-scale metabolic model of an organism or community that the file does not name. It holds 10 reactions and 4 genes.

1. GTP 7,8-8,9-dihydrolase (diphosphate-forming) (rxn00300_c0), EC 3.5.4.25
   3 H2O + GTP → PPi + 3 H+ + Formate + 2,5-Diamino-6-(5'-phosphoribosylamino)-4-pyrimidineone  (cytosol)
   Genes: LR027880_1_368

2. 2,5-Diamino-6-hydroxy-4-(5-phosphoribosylamino)-pyrimidine 2-aminohydrolase (rxn02475_c0), EC 3.5.4.26
   H2O + H+ + 2,5-Diamino-6-(5'-phosphoribosylamino)-4-pyrimidineone → NH3 + 5-Amino-6--5-phosphoribosylaminouracil  (cytosol)
   Genes: LR027880_1_366

3. 5-amino-6-(5-phosphoribitylamino)uracil:NADP+ 1'-oxidoreductase (rxn02474_c0), EC 1.1.1.193
   NADP + 5-Amino-6--5-phosphoribitylaminouracil ⇌ H+ + NADPH + 5-Amino-6--5-phosphoribosylaminouracil  (cytosol)
   Genes: LR027880_1_366

4. D-ribulose 5-phosphate formate-lyase (L-3,4-dihydroxybutan-2-one 4-phosphate-forming) (rxn05040_c0), EC 4.1.99.12
   D-Ribulose5-phosphate → H+ + Formate + 3-4-dihydroxy-2-butanone4-phosphate  (cytosol)
   Genes: LR027880_1_368

5. 5-amino-6-(D-ribitylamino)uracil butanedionetransferase (rxn03080_c0), EC 2.5.1.78
   4--1-D-Ribitylamino-5-aminouracil + 3-4-dihydroxy-2-butanone4-phosphate ⇌ 2 H2O + Phosphate + H+ + 6-7-Dimethyl-8--1-D-ribityllumazine  (cytosol)
   Genes: LR027880_1_369

6. 6,7-Dimethyl-8-(1-D-ribityl)lumazine:6,7-dimethyl-8-(1-D-ribityl)lumazine 2,3-butanediyltransferase (rxn00048_c0), EC 2.5.1.9
   H+ + 2 6-7-Dimethyl-8--1-D-ribityllumazine → Riboflavin + 4--1-D-Ribitylamino-5-aminouracil  (cytosol)
   Genes: LR027880_1_367

7. ATP:riboflavin 5'-phosphotransferase (rxn00392_c0), EC 2.7.1.26
   Riboflavin + ATP → H+ + ADP + FMN  (cytosol)

8. ATP:FMN adenylyltransferase (rxn00122_c0), EC 2.7.7.2
   ATP + FMN ⇌ PPi + FAD  (cytosol)

9. 2,5-diamino-6-ribitylamino-4(3H)-pyrimidinone 5'-phosphate deaminase (rxn10506_c0), EC 3.5.4.26
   H2O + H+ + 2,5-diamino-6-ribitylamino-4(3H)-pyrimidinone 5'-phosphate → NH3 + 5-Amino-6--5-phosphoribitylaminouracil  (cytosol)
   Genes: LR027880_1_366

10. pyrimidine phosphatase (rxn05039_c0), EC 3.1.3.104
   H2O + 5-Amino-6--5-phosphoribitylaminouracil → Phosphate + 4--1-D-Ribitylamino-5-aminouracil  (cytosol)